mycolyl-arabinogalactan-peptidoglycan complex biosynthesis in an organism or community that the file does not name
Subsystem of C_beijerinckii_791 (DriesClose/Validation-PaRMMoSaHN), a genome-scale metabolic model of an organism or community that the file does not name. It holds 3 reactions and 1 gene.

1. UDPglucose 4-epimerase, EC 5.1.3.2
   UDP-glucose ⇌ UDP-galactose  (cytosol)
   Genes: HFBJIN_22550

2. UDP-N-acetyl-D-glucosamine 4-epimerase, EC 5.1.3.2
   UDP-N-acetylglucosamine ⇌ UDP-N-acetyl-D-galactosamine  (cytosol)
   Genes: HFBJIN_22550

3. dTDPglucose 4-epimerase, EC 5.1.3.2
   dTDPglucose ⇌ dTDP-galactose  (cytosol)
   Genes: HFBJIN_22550